# Biosynthesis of amino acids - Citrobacter braakii
KEGG pathway cbra01230
Organism: Citrobacter braakii (Prokaryotes > Bacteria > Enterobacteria > Citrobacter)
Projected from a reference pathway through KEGG orthologs, so not all of it need apply to this organism.
Class: Pathway map

Valine/isoleucine biosynthesis, pyruvate => valine / 2-oxobutanoate => isoleucine (module M00019, complete in this genome)
1) Pyruvate => (S)-2-Acetolactate. (S)-2-Acetolactate + CO2 <=> 2 Pyruvate (R00226, EC 2.2.1.6). Catalysed by acetolactate synthase I/II/III large subunit: A6J81_13000, A6J81_16970, A6J81_17415; acetolactate synthase I/III small subunit: A6J81_12995, ilvN (A6J81_17420); acetolactate synthase II small subunit: A6J81_16965.
2) (S)-2-Acetolactate <=> 3-Hydroxy-3-methyl-2-oxobutanoic acid (R05071, EC 1.1.1.86). Catalysed by ketol-acid reductoisomerase: A6J81_16935.
3) 3-Hydroxy-3-methyl-2-oxobutanoic acid => (R)-2,3-Dihydroxy-3-methylbutanoate. (R)-2,3-Dihydroxy-3-methylbutanoate + NADP+ <=> 3-Hydroxy-3-methyl-2-oxobutanoic acid + NADPH + H+ (R04440, EC 1.1.1.86). Catalysed by ketol-acid reductoisomerase: A6J81_16935.
Alternative to steps 2-3: (S)-2-Acetolactate => (R)-2,3-Dihydroxy-3-methylbutanoate. (R)-2,3-Dihydroxy-3-methylbutanoate + NADP+ <=> (S)-2-Acetolactate + NADPH + H+ (R04439, EC 1.1.1.86). Catalysed by ketol-acid reductoisomerase: A6J81_16935.
4) (R)-2,3-Dihydroxy-3-methylbutanoate => 3-Methyl-2-oxobutanoic acid. (R)-2,3-Dihydroxy-3-methylbutanoate <=> 3-Methyl-2-oxobutanoic acid + H2O (R04441, EC 4.2.1.9). Catalysed by dihydroxy-acid dehydratase: A6J81_16955.
5) 3-Methyl-2-oxobutanoic acid <=> L-Valine. L-Valine + 2-Oxoglutarate <=> 3-Methyl-2-oxobutanoic acid + L-Glutamate (R01214, EC 2.6.1.42). Catalysed by branched-chain amino acid aminotransferase: A6J81_16960.
6) New starting compound: 2-Oxobutanoate => (S)-2-Aceto-2-hydroxybutanoate. Pyruvate + 2-Oxobutanoate <=> (S)-2-Aceto-2-hydroxybutanoate + CO2 (R08648, EC 2.2.1.6). Catalysed by acetolactate synthase I/II/III large subunit: A6J81_13000, A6J81_16970, A6J81_17415; acetolactate synthase I/III small subunit: A6J81_12995, ilvN; acetolactate synthase II small subunit: A6J81_16965.
7) (S)-2-Aceto-2-hydroxybutanoate <=> (R)-3-Hydroxy-3-methyl-2-oxopentanoate (R05069, EC 1.1.1.86). Catalysed by ketol-acid reductoisomerase: A6J81_16935.
8) (R)-3-Hydroxy-3-methyl-2-oxopentanoate => (R)-2,3-Dihydroxy-3-methylpentanoate. (R)-2,3-Dihydroxy-3-methylpentanoate + NADP+ <=> (R)-3-Hydroxy-3-methyl-2-oxopentanoate + NADPH + H+ (R05068, EC 1.1.1.86). Catalysed by ketol-acid reductoisomerase: A6J81_16935.
9) (R)-2,3-Dihydroxy-3-methylpentanoate => (S)-3-Methyl-2-oxopentanoic acid. (R)-2,3-Dihydroxy-3-methylpentanoate <=> (S)-3-Methyl-2-oxopentanoic acid + H2O (R05070, EC 4.2.1.9). Catalysed by dihydroxy-acid dehydratase: A6J81_16955.
10) (S)-3-Methyl-2-oxopentanoic acid <=> L-Isoleucine. L-Isoleucine + 2-Oxoglutarate <=> (S)-3-Methyl-2-oxopentanoic acid + L-Glutamate (R02199, EC 2.6.1.42). Catalysed by branched-chain amino acid aminotransferase: A6J81_16960.

Lysine biosynthesis, succinyl-DAP pathway, aspartate => lysine (module M00016, complete in this genome)
1) L-Aspartate => 4-Phospho-L-aspartate. ATP + L-Aspartate <=> ADP + 4-Phospho-L-aspartate (R00480, EC 2.7.2.4). Catalysed by aspartate kinase: A6J81_06025, A6J81_15490; bifunctional aspartokinase / homoserine dehydrogenase 1: A6J81_13435; bifunctional aspartokinase / homoserine dehydrogenase 2: metL (A6J81_16010).
2) 4-Phospho-L-aspartate => L-Aspartate 4-semialdehyde. L-Aspartate 4-semialdehyde + Orthophosphate + NADP+ <=> 4-Phospho-L-aspartate + NADPH + H+ (R02291, EC 1.2.1.11). Catalysed by aspartate-semialdehyde dehydrogenase: asd (A6J81_18780).
3) L-Aspartate 4-semialdehyde => (2S,4S)-4-Hydroxy-2,3,4,5-tetrahydrodipicolinate. L-Aspartate 4-semialdehyde + Pyruvate <=> (2S,4S)-4-Hydroxy-2,3,4,5-tetrahydrodipicolinate + H2O (R10147, EC 4.3.3.7). Catalysed by 4-hydroxy-tetrahydrodipicolinate synthase: A6J81_04055, A6J81_23965.
4) (2S,4S)-4-Hydroxy-2,3,4,5-tetrahydrodipicolinate => 2,3,4,5-Tetrahydrodipicolinate. 2,3,4,5-Tetrahydrodipicolinate + NAD+ + H2O <=> (2S,4S)-4-Hydroxy-2,3,4,5-tetrahydrodipicolinate + NADH + H+ (R04198, EC 1.17.1.8). Catalysed by 4-hydroxy-tetrahydrodipicolinate reductase: A6J81_13245. Alternatively: 2,3,4,5-Tetrahydrodipicolinate + NADP+ + H2O <=> (2S,4S)-4-Hydroxy-2,3,4,5-tetrahydrodipicolinate + NADPH + H+ (R04199, EC 1.17.1.8). Catalysed by 4-hydroxy-tetrahydrodipicolinate reductase: A6J81_13245.
5) 2,3,4,5-Tetrahydrodipicolinate => N-Succinyl-2-L-amino-6-oxoheptanedioate. Succinyl-CoA + 2,3,4,5-Tetrahydrodipicolinate + H2O <=> CoA + N-Succinyl-2-L-amino-6-oxoheptanedioate (R04365, EC 2.3.1.117). Catalysed by 2,3,4,5-tetrahydropyridine-2,6-dicarboxylate N-succinyltransferase: dapD (A6J81_12530).
6) N-Succinyl-2-L-amino-6-oxoheptanedioate => N-Succinyl-LL-2,6-diaminoheptanedioate. N-Succinyl-LL-2,6-diaminoheptanedioate + 2-Oxoglutarate <=> N-Succinyl-2-L-amino-6-oxoheptanedioate + L-Glutamate (R04475, EC 2.6.1.17). Catalysed by acetylornithine/N-succinyldiaminopimelate aminotransferase: A6J81_19095.
7) N-Succinyl-LL-2,6-diaminoheptanedioate => LL-2,6-Diaminoheptanedioate. N-Succinyl-LL-2,6-diaminoheptanedioate + H2O <=> Succinate + LL-2,6-Diaminoheptanedioate (R02734, EC 3.5.1.18). Catalysed by succinyl-diaminopimelate desuccinylase: A6J81_24000.
8) LL-2,6-Diaminoheptanedioate <=> meso-2,6-Diaminoheptanedioate (R02735, EC 5.1.1.7). Catalysed by diaminopimelate epimerase: A6J81_16745.
9) meso-2,6-Diaminoheptanedioate => L-Lysine. meso-2,6-Diaminoheptanedioate <=> L-Lysine + CO2 (R00451, EC 4.1.1.20). Catalysed by diaminopimelate decarboxylase: A6J81_21850.

Methionine biosynthesis, aspartate => homoserine => methionine (module M00017, complete in this genome)
1) L-Aspartate => 4-Phospho-L-aspartate. Reaction R00480 (A6J81_06025, A6J81_15490, A6J81_13435, metL), as in step 1 of module M00016.
2) 4-Phospho-L-aspartate => L-Aspartate 4-semialdehyde. Reaction R02291 (asd), as in step 2 of module M00016.
3) L-Aspartate 4-semialdehyde => L-Homoserine. L-Homoserine + NAD+ <=> L-Aspartate 4-semialdehyde + NADH + H+ (R01773, EC 1.1.1.3). Catalysed by bifunctional aspartokinase / homoserine dehydrogenase 1: A6J81_13435; bifunctional aspartokinase / homoserine dehydrogenase 2: metL. Alternatively: L-Homoserine + NADP+ <=> L-Aspartate 4-semialdehyde + NADPH + H+ (R01775, EC 1.1.1.3). Catalysed by bifunctional aspartokinase / homoserine dehydrogenase 1: A6J81_13435; bifunctional aspartokinase / homoserine dehydrogenase 2: metL.
4) L-Homoserine => O-Succinyl-L-homoserine. Succinyl-CoA + L-Homoserine <=> CoA + O-Succinyl-L-homoserine (R01777, EC 2.3.1.46). Catalysed by homoserine O-succinyltransferase/O-acetyltransferase: A6J81_15625.
5) O-Succinyl-L-homoserine => L-Cystathionine. O-Succinyl-L-homoserine + L-Cysteine <=> L-Cystathionine + Succinate (R03260, EC 2.5.1.48). Catalysed by cystathionine gamma-synthase: A6J81_16015.
6) From the product of step 3: L-Homoserine => O-Phospho-L-homoserine. ATP + L-Homoserine <=> ADP + O-Phospho-L-homoserine (R01771, EC 2.7.1.39). Catalysed by homoserine kinase: A6J81_13430.
7) O-Phospho-L-homoserine => L-Cystathionine. Reaction R13363. No gene is listed for this step.
8) L-Cystathionine => L-Homocysteine. L-Cystathionine + H2O <=> L-Homocysteine + Ammonia + Pyruvate (R01286, EC 4.4.1.13). Catalysed by cysteine-S-conjugate beta-lyase: A6J81_13810, A6J81_20955; cysteine-S-conjugate beta-lyase: A6J81_03685, A6J81_15435, A6J81_23080.
9) L-Homocysteine => L-Methionine. 5-Methyltetrahydrofolate + L-Homocysteine <=> Tetrahydrofolate + L-Methionine (R00946, EC 2.1.1.13). Catalysed by 5-methyltetrahydrofolate--homocysteine methyltransferase: A6J81_15600. Alternatively: 5-Methyltetrahydropteroyltri-L-glutamate + L-Homocysteine <=> Tetrahydropteroyltri-L-glutamate + L-Methionine (R04405, EC 2.1.1.14). Catalysed by 5-methyltetrahydropteroyltriglutamate--homocysteine methyltransferase: A6J81_16660.

Histidine biosynthesis, PRPP => histidine (module M00026, complete in this genome)
1) 5-Phospho-alpha-D-ribose 1-diphosphate => 1-(5-Phospho-D-ribosyl)-ATP. 1-(5-Phospho-D-ribosyl)-ATP + Diphosphate <=> ATP + 5-Phospho-alpha-D-ribose 1-diphosphate (R01071, EC 2.4.2.17). Catalysed by ATP phosphoribosyltransferase: A6J81_00955.
2) 1-(5-Phospho-D-ribosyl)-ATP => Phosphoribosyl-AMP. 1-(5-Phospho-D-ribosyl)-ATP + H2O <=> Phosphoribosyl-AMP + Diphosphate (R04035, EC 3.6.1.31). Catalysed by phosphoribosyl-AMP cyclohydrolase / phosphoribosyl-ATP pyrophosphohydrolase: A6J81_00920.
3) Phosphoribosyl-AMP => 5-(5-Phospho-D-ribosylaminoformimino)-1-(5-phosphoribosyl)-imidazole-4-carboxamide. Phosphoribosyl-AMP + H2O <=> 5-(5-Phospho-D-ribosylaminoformimino)-1-(5-phosphoribosyl)-imidazole-4-carboxamide (R04037, EC 3.5.4.19). Catalysed by phosphoribosyl-AMP cyclohydrolase / phosphoribosyl-ATP pyrophosphohydrolase: A6J81_00920.
4) 5-(5-Phospho-D-ribosylaminoformimino)-1-(5-phosphoribosyl)-imidazole-4-carboxamide <=> N-(5'-Phospho-D-1'-ribulosylformimino)-5-amino-1-(5''-phospho-D-ribosyl)-4-imidazolecarboxamide (R04640, EC 5.3.1.16). Catalysed by phosphoribosylformimino-5-aminoimidazole carboxamide ribotide isomerase: hisA (A6J81_00930).
5) N-(5'-Phospho-D-1'-ribulosylformimino)-5-amino-1-(5''-phospho-D-ribosyl)-4-imidazolecarboxamide => D-erythro-1-(Imidazol-4-yl)glycerol 3-phosphate. N-(5'-Phospho-D-1'-ribulosylformimino)-5-amino-1-(5''-phospho-D-ribosyl)-4-imidazolecarboxamide + L-Glutamine <=> D-erythro-1-(Imidazol-4-yl)glycerol 3-phosphate + 1-(5'-Phosphoribosyl)-5-amino-4-imidazolecarboxamide + L-Glutamate (R04558, EC 4.3.2.10). Catalysed by imidazole glycerol-phosphate synthase subunit HisF: hisF (A6J81_00925); imidazole glycerol-phosphate synthase subunit HisH: hisH (A6J81_00935).
6) D-erythro-1-(Imidazol-4-yl)glycerol 3-phosphate => 3-(Imidazol-4-yl)-2-oxopropyl phosphate. D-erythro-1-(Imidazol-4-yl)glycerol 3-phosphate <=> 3-(Imidazol-4-yl)-2-oxopropyl phosphate + H2O (R03457, EC 4.2.1.19). Catalysed by imidazoleglycerol-phosphate dehydratase / histidinol-phosphatase: A6J81_00940.
7) 3-(Imidazol-4-yl)-2-oxopropyl phosphate => L-Histidinol phosphate. L-Histidinol phosphate + 2-Oxoglutarate <=> 3-(Imidazol-4-yl)-2-oxopropyl phosphate + L-Glutamate (R03243, EC 2.6.1.9). Catalysed by histidinol-phosphate aminotransferase: A6J81_00945.
8) L-Histidinol phosphate => L-Histidinol. L-Histidinol phosphate + H2O <=> L-Histidinol + Orthophosphate (R03013, EC 3.1.3.15). Catalysed by imidazoleglycerol-phosphate dehydratase / histidinol-phosphatase: A6J81_00940.
9) L-Histidinol => L-Histidinal. L-Histidinol + NAD+ <=> L-Histidinal + NADH + H+ (R03012, EC 1.1.1.23). Catalysed by histidinol dehydrogenase: hisD (A6J81_00950).
10) L-Histidinal => L-Histidine. L-Histidinal + H2O + NAD+ <=> L-Histidine + NADH + H+ (R01163, EC 1.1.1.23). Catalysed by histidinol dehydrogenase: hisD.

Shikimate pathway, phosphoenolpyruvate + erythrose-4P => chorismate (module M00022, complete in this genome)
1) Phosphoenolpyruvate + D-Erythrose 4-phosphate => 2-Dehydro-3-deoxy-D-arabino-heptonate 7-phosphate. Phosphoenolpyruvate + D-Erythrose 4-phosphate + H2O <=> 2-Dehydro-3-deoxy-D-arabino-heptonate 7-phosphate + Orthophosphate (R01826, EC 2.5.1.54). Catalysed by 3-deoxy-7-phosphoheptulonate synthase: A6J81_02905, A6J81_09230, A6J81_23355.
2) 2-Dehydro-3-deoxy-D-arabino-heptonate 7-phosphate => 3-Dehydroquinate. 2-Dehydro-3-deoxy-D-arabino-heptonate 7-phosphate <=> 3-Dehydroquinate + Orthophosphate (R03083, EC 4.2.3.4). Catalysed by 3-dehydroquinate synthase: A6J81_18975.
3) 3-Dehydroquinate => 3-Dehydroshikimate. 3-Dehydroquinate <=> 3-Dehydroshikimate + H2O (R03084, EC 4.2.1.10). Catalysed by 3-dehydroquinate dehydratase I: A6J81_02965.
4) 3-Dehydroshikimate => Shikimate. Shikimate + NADP+ <=> 3-Dehydroshikimate + NADPH + H+ (R02413, EC 1.1.1.25). Catalysed by shikimate dehydrogenase: A6J81_15580, A6J81_19445.
5) Shikimate => Shikimate 3-phosphate. ATP + Shikimate <=> ADP + Shikimate 3-phosphate (R02412, EC 2.7.1.71). Catalysed by shikimate kinase: A6J81_11320, A6J81_18970.
6) Shikimate 3-phosphate => 5-O-(1-Carboxyvinyl)-3-phosphoshikimate. Phosphoenolpyruvate + Shikimate 3-phosphate <=> Orthophosphate + 5-O-(1-Carboxyvinyl)-3-phosphoshikimate (R03460, EC 2.5.1.19). Catalysed by 3-phosphoshikimate 1-carboxyvinyltransferase: aroA (A6J81_08225).
7) 5-O-(1-Carboxyvinyl)-3-phosphoshikimate => Chorismate. 5-O-(1-Carboxyvinyl)-3-phosphoshikimate <=> Chorismate + Orthophosphate (R01714, EC 4.2.3.5). Catalysed by chorismate synthase: A6J81_24555.

Tryptophan biosynthesis, chorismate => tryptophan (module M00023, complete in this genome)
1) Chorismate => Anthranilate. Chorismate + Ammonia <=> Anthranilate + Pyruvate + H2O (R00985, EC 4.1.3.27). Catalysed by anthranilate synthase component I: A6J81_05350; anthranilate synthase/phosphoribosyltransferase: A6J81_05355. Alternatively: Chorismate + L-Glutamine <=> Anthranilate + Pyruvate + L-Glutamate (R00986, EC 4.1.3.27). Catalysed by anthranilate synthase component I: A6J81_05350; anthranilate synthase/phosphoribosyltransferase: A6J81_05355.
2) Anthranilate => N-(5-Phospho-D-ribosyl)anthranilate. N-(5-Phospho-D-ribosyl)anthranilate + Diphosphate <=> Anthranilate + 5-Phospho-alpha-D-ribose 1-diphosphate (R01073, EC 2.4.2.18). Catalysed by anthranilate synthase/phosphoribosyltransferase: A6J81_05355.
3) N-(5-Phospho-D-ribosyl)anthranilate <=> 1-(2-Carboxyphenylamino)-1-deoxy-D-ribulose 5-phosphate (R03509, EC 5.3.1.24). Catalysed by indole-3-glycerol phosphate synthase / phosphoribosylanthranilate isomerase: A6J81_05360.
4) 1-(2-Carboxyphenylamino)-1-deoxy-D-ribulose 5-phosphate => Indoleglycerol phosphate. 1-(2-Carboxyphenylamino)-1-deoxy-D-ribulose 5-phosphate <=> Indoleglycerol phosphate + CO2 + H2O (R03508, EC 4.1.1.48). Catalysed by indole-3-glycerol phosphate synthase / phosphoribosylanthranilate isomerase: A6J81_05360.
5) Indoleglycerol phosphate => L-Tryptophan. L-Serine + Indoleglycerol phosphate <=> L-Tryptophan + D-Glyceraldehyde 3-phosphate + H2O (R02722, EC 4.2.1.20). Catalysed by tryptophan synthase alpha chain: A6J81_05370; tryptophan synthase beta chain: trpB (A6J81_05365).

Glycolysis, core module involving three-carbon compounds (module M00002, complete in this genome)
1) Glycerone phosphate <=> D-Glyceraldehyde 3-phosphate. D-Glyceraldehyde 3-phosphate <=> Glycerone phosphate (R01015, EC 5.3.1.1). Catalysed by triosephosphate isomerase (TIM): A6J81_16125.
2) D-Glyceraldehyde 3-phosphate <=> 3-Phospho-D-glyceroyl phosphate. D-Glyceraldehyde 3-phosphate + Orthophosphate + NAD+ <=> 3-Phospho-D-glyceroyl phosphate + NADH + H+ (R01061, EC 1.2.1.12). Catalysed by glyceraldehyde 3-phosphate dehydrogenase (phosphorylating): A6J81_02495, gap (A6J81_04810).
3) 3-Phospho-D-glyceroyl phosphate <=> 3-Phospho-D-glycerate. ATP + 3-Phospho-D-glycerate <=> ADP + 3-Phospho-D-glyceroyl phosphate (R01512, EC 2.7.2.3). Catalysed by phosphoglycerate kinase: A6J81_21435.
4) 3-Phospho-D-glycerate <=> 2-Phospho-D-glycerate. 2-Phospho-D-glycerate <=> 3-Phospho-D-glycerate (R01518, EC 5.4.2.11, 5.4.2.12). Catalysed by 2,3-bisphosphoglycerate-dependent phosphoglycerate mutase: A6J81_09225; 2,3-bisphosphoglycerate-independent phosphoglycerate mutase: A6J81_17880; 2,3-bisphosphoglycerate-dependent phosphoglycerate mutase: A6J81_13485.
5) 2-Phospho-D-glycerate <=> Phosphoenolpyruvate. 2-Phospho-D-glycerate <=> Phosphoenolpyruvate + H2O (R00658, EC 4.2.1.11). Catalysed by enolase 1/2/3: A6J81_22170.
6) Phosphoenolpyruvate => Pyruvate. ATP + Pyruvate <=> ADP + Phosphoenolpyruvate (R00200, EC 2.7.1.40). Catalysed by pyruvate kinase: pyk (A6J81_01825), A6J81_03080.

Ornithine biosynthesis, glutamate => ornithine (module M00028, complete in this genome)
1) L-Glutamate => N-Acetyl-L-glutamate. Acetyl-CoA + L-Glutamate <=> CoA + N-Acetyl-L-glutamate (R00259, EC 2.3.1.1). Catalysed by amino-acid N-acetyltransferase: A6J81_21960.
2) N-Acetyl-L-glutamate => N-Acetyl-L-glutamate 5-phosphate. ATP + N-Acetyl-L-glutamate <=> ADP + N-Acetyl-L-glutamate 5-phosphate (R02649, EC 2.7.2.8). Catalysed by acetylglutamate kinase: argB (A6J81_15915).
3) N-Acetyl-L-glutamate 5-phosphate => N-Acetyl-L-glutamate 5-semialdehyde. N-Acetyl-L-glutamate 5-semialdehyde + Orthophosphate + NADP+ <=> N-Acetyl-L-glutamate 5-phosphate + NADPH + H+ (R03443, EC 1.2.1.38). Catalysed by N-acetyl-gamma-glutamyl-phosphate reductase: A6J81_15920.
4) N-Acetyl-L-glutamate 5-semialdehyde => N-Acetylornithine. N-Acetylornithine + 2-Oxoglutarate <=> N-Acetyl-L-glutamate 5-semialdehyde + L-Glutamate (R02283, EC 2.6.1.11). Catalysed by acetylornithine/N-succinyldiaminopimelate aminotransferase: A6J81_19095.
5) N-Acetylornithine => L-Ornithine. N-Acetylornithine + H2O <=> Acetate + L-Ornithine (R00669, EC 3.5.1.16). Catalysed by acetylornithine deacetylase: A6J81_15925.

Pentose phosphate pathway, non-oxidative phase, fructose-6P => ribose-5P (module M00007, complete in this genome)
1) D-Fructose 6-phosphate + D-Glyceraldehyde 3-phosphate <=> D-Erythrose 4-phosphate + D-Xylulose 5-phosphate (R01067, EC 2.2.1.1). Catalysed by transketolase: A6J81_08285, A6J81_08290, A6J81_10185, A6J81_10190, tkt (A6J81_21370), tkt (A6J81_24035).
2) D-Erythrose 4-phosphate + D-Fructose 6-phosphate <=> Sedoheptulose 7-phosphate + D-Glyceraldehyde 3-phosphate. Sedoheptulose 7-phosphate + D-Glyceraldehyde 3-phosphate <=> D-Erythrose 4-phosphate + D-Fructose 6-phosphate (R08575, EC 2.2.1.2). Catalysed by transaldolase: tal (A6J81_13410).
3) Sedoheptulose 7-phosphate + D-Glyceraldehyde 3-phosphate <=> D-Ribose 5-phosphate + D-Xylulose 5-phosphate (R01641, EC 2.2.1.1). Catalysed by transketolase: A6J81_08285, A6J81_08290, A6J81_10185, A6J81_10190, tkt.
4) D-Xylulose 5-phosphate <=> D-Ribulose 5-phosphate. D-Ribulose 5-phosphate <=> D-Xylulose 5-phosphate (R01529, EC 5.1.3.1). Catalysed by ribulose-phosphate 3-epimerase: A6J81_18990.
5) D-Ribulose 5-phosphate <=> D-Ribose 5-phosphate. D-Ribose 5-phosphate <=> D-Ribulose 5-phosphate (R01056, EC 5.3.1.6). Catalysed by ribose 5-phosphate isomerase A: A6J81_21495.

Serine biosynthesis, glycerate-3P => serine (module M00020, complete in this genome)
1) 3-Phospho-D-glycerate <=> 3-Phosphonooxypyruvate. 3-Phospho-D-glycerate + NAD+ <=> 3-Phosphonooxypyruvate + NADH + H+ (R01513, EC 1.1.1.95). Catalysed by D-3-phosphoglycerate dehydrogenase / 2-oxoglutarate reductase: A6J81_04050, A6J81_21505.
2) 3-Phosphonooxypyruvate <=> O-Phospho-L-serine. O-Phospho-L-serine + 2-Oxoglutarate <=> 3-Phosphonooxypyruvate + L-Glutamate (R04173, EC 2.6.1.52). Catalysed by phosphoserine aminotransferase: A6J81_08230.
3) O-Phospho-L-serine => L-Serine. O-Phospho-L-serine + H2O <=> L-Serine + Orthophosphate (R00582, EC 3.1.3.3). Catalysed by phosphoserine phosphatase: serB (A6J81_13525).

Phenylalanine biosynthesis, chorismate => phenylpyruvate => phenylalanine (module M00024, complete in this genome)
1) Chorismate <=> Prephenate (R01715, EC 5.4.99.5). Catalysed by chorismate mutase / prephenate dehydratase: pheA (A6J81_23365); chorismate mutase / prephenate dehydrogenase: tyrA (A6J81_23360).
2) Prephenate => Phenylpyruvate. Prephenate <=> Phenylpyruvate + H2O + CO2 (R01373, EC 4.2.1.51). Catalysed by chorismate mutase / prephenate dehydratase: pheA.
3) Phenylpyruvate => L-Phenylalanine. L-Phenylalanine + 2-Oxoglutarate <=> Phenylpyruvate + L-Glutamate (R00694, EC 2.6.1.1, 2.6.1.57, 2.6.1.9). Catalysed by aspartate aminotransferase: A6J81_08125; histidinol-phosphate aminotransferase: A6J81_00945; aromatic-amino-acid transaminase: A6J81_15330.

Tyrosine biosynthesis, chorismate => HPP => tyrosine (module M00025, complete in this genome)
1) Chorismate => Prephenate. Reaction R01715 (pheA, tyrA), as in step 1 of module M00024.
2) Prephenate => 3-(4-Hydroxyphenyl)pyruvate. Prephenate + NAD+ <=> 3-(4-Hydroxyphenyl)pyruvate + CO2 + NADH + H+ (R01728, EC 1.3.1.12). Catalysed by chorismate mutase / prephenate dehydrogenase: tyrA.
3) 3-(4-Hydroxyphenyl)pyruvate => L-Tyrosine. L-Tyrosine + 2-Oxoglutarate <=> 3-(4-Hydroxyphenyl)pyruvate + L-Glutamate (R00734, EC 2.6.1.1, 2.6.1.57, 2.6.1.9). Catalysed by aspartate aminotransferase: A6J81_08125; histidinol-phosphate aminotransferase: A6J81_00945; aromatic-amino-acid transaminase: A6J81_15330.

Citrate cycle, first carbon oxidation, oxaloacetate => 2-oxoglutarate (module M00010, complete in this genome)
1) Oxaloacetate + Acetyl-CoA => Citrate. Citrate + CoA <=> Acetyl-CoA + H2O + Oxaloacetate (R00351, EC 2.3.3.1, 2.3.3.5). Catalysed by citrate synthase: gltA (A6J81_09485); 2-methylcitrate synthase: A6J81_11555.
2) Citrate => Isocitrate. Citrate <=> cis-Aconitate + H2O (R01325, EC 4.2.1.3). Catalysed by aconitate hydratase: acnA (A6J81_05295); aconitate hydratase 2 / 2-methylisocitrate dehydratase: acnB (A6J81_12775). Then: Isocitrate <=> cis-Aconitate + H2O (R01900, EC 4.2.1.3). Catalysed by aconitate hydratase: acnA; aconitate hydratase 2 / 2-methylisocitrate dehydratase: acnB. Alternatively: Citrate <=> Isocitrate (R01324, EC 4.2.1.3). Catalysed by aconitate hydratase: acnA; aconitate hydratase 2 / 2-methylisocitrate dehydratase: acnB.
3) Isocitrate => 2-Oxoglutarate. Isocitrate + NADP+ <=> Oxalosuccinate + NADPH + H+ (R01899, EC 1.1.1.42). Catalysed by isocitrate dehydrogenase: A6J81_06510. Then: Oxalosuccinate <=> 2-Oxoglutarate + CO2 (R00268, EC 1.1.1.42). Catalysed by isocitrate dehydrogenase: A6J81_06510. Alternatively: Isocitrate + NADP+ <=> 2-Oxoglutarate + CO2 + NADPH + H+ (R00267, EC 1.1.1.42). Catalysed by isocitrate dehydrogenase: A6J81_06510.

Proline biosynthesis, glutamate => proline (module M00015, complete in this genome)
1) L-Glutamate => L-Glutamyl 5-phosphate. ATP + L-Glutamate <=> ADP + L-Glutamyl 5-phosphate (R00239, EC 2.7.2.11). Catalysed by glutamate 5-kinase: A6J81_11900.
2) L-Glutamyl 5-phosphate => L-Glutamate 5-semialdehyde. L-Glutamate 5-semialdehyde + Orthophosphate + NADP+ <=> L-Glutamyl 5-phosphate + NADPH + H+ (R03313, EC 1.2.1.41). Catalysed by glutamate-5-semialdehyde dehydrogenase: proA (A6J81_11895).
3) L-Glutamate 5-semialdehyde => (S)-1-Pyrroline-5-carboxylate. L-Glutamate 5-semialdehyde <=> (S)-1-Pyrroline-5-carboxylate + H2O (R03314). Non-enzymatic.
4) (S)-1-Pyrroline-5-carboxylate => L-Proline. L-Proline + NADP+ <=> (S)-1-Pyrroline-5-carboxylate + NADPH + H+ (R01251, EC 1.5.1.2). Catalysed by pyrroline-5-carboxylate reductase: A6J81_11330.

Arginine biosynthesis, ornithine => arginine (module M00844, complete in this genome)
1) Carbamoyl phosphate + L-Ornithine => L-Citrulline. Carbamoyl phosphate + L-Ornithine <=> Orthophosphate + L-Citrulline (R01398, EC 2.1.3.3). Catalysed by ornithine carbamoyltransferase: argF (A6J81_14060), argF (A6J81_14080).
2) L-Citrulline + L-Aspartate => N-(L-Arginino)succinate. ATP + L-Citrulline + L-Aspartate <=> AMP + Diphosphate + N-(L-Arginino)succinate (R01954, EC 6.3.4.5). Catalysed by argininosuccinate synthase: A6J81_20015.
3) N-(L-Arginino)succinate => L-Arginine + Fumarate. N-(L-Arginino)succinate <=> Fumarate + L-Arginine (R01086, EC 4.3.2.1). Catalysed by argininosuccinate lyase: A6J81_15910, argH (A6J81_24165).

Cysteine biosynthesis, serine => cysteine (module M00021, complete in this genome)
1) L-Serine => O-Acetyl-L-serine. L-Serine + Acetyl-CoA <=> O-Acetyl-L-serine + CoA (R00586, EC 2.3.1.30). Catalysed by serine O-acetyltransferase: A6J81_17905.
2) O-Acetyl-L-serine + Hydrogen sulfide => L-Cysteine. O-Acetyl-L-serine + Hydrogen sulfide <=> L-Cysteine + Acetate (R00897, EC 2.5.1.47). Catalysed by cysteine synthase: A6J81_10970, cysK (A6J81_24250).

Isoleucine biosynthesis, pyruvate => 2-oxobutanoate (module M00535, partly present)
1) Pyruvate => (R)-2-Methylmalate. Reaction R07399. No gene is listed for this step.
2) (R)-2-Methylmalate => 2-Methylmaleate. (R)-2-Methylmalate <=> 2-Methylmaleate + H2O (R03896, EC 4.2.1.35). Catalysed by 3-isopropylmalate/(R)-2-methylmalate dehydratase large subunit: leuC (A6J81_13020); 3-isopropylmalate/(R)-2-methylmalate dehydratase small subunit: leuD (A6J81_13025).
3) 2-Methylmaleate => D-erythro-3-Methylmalate. 2-Methylmaleate + H2O <=> D-erythro-3-Methylmalate (R03898, EC 4.2.1.35). Catalysed by 3-isopropylmalate/(R)-2-methylmalate dehydratase large subunit: leuC; 3-isopropylmalate/(R)-2-methylmalate dehydratase small subunit: leuD.
4) D-erythro-3-Methylmalate => 2-Oxobutanoate. 2-Oxobutanoate + CO2 + NADH + H+ <=> D-erythro-3-Methylmalate + NAD+ (R00994, EC 1.1.1.85). Catalysed by 3-isopropylmalate dehydrogenase: leuB (A6J81_13015).

Cysteine biosynthesis, methionine => cysteine (module M00609, partly present)
1) L-Methionine => S-Adenosyl-L-methionine. Orthophosphate + Diphosphate + S-Adenosyl-L-methionine <=> ATP + L-Methionine + H2O (R00177, EC 2.5.1.6). Catalysed by S-adenosylmethionine synthetase: metK (A6J81_21330).
2) S-Adenosyl-L-methionine => S-Adenosyl-L-homocysteine. Reaction R10404. No gene is listed for this step.
3) S-Adenosyl-L-homocysteine => S-Ribosyl-L-homocysteine. S-Adenosyl-L-homocysteine + H2O <=> S-Ribosyl-L-homocysteine + Adenine (R00194, EC 3.2.2.9). Catalysed by adenosylhomocysteine nucleosidase: A6J81_12560.
4) S-Ribosyl-L-homocysteine => L-Homocysteine. S-Ribosyl-L-homocysteine <=> (S)-4,5-Dihydroxypentane-2,3-dione + L-Homocysteine (R01291, EC 4.4.1.21). Catalysed by S-ribosylhomocysteine lyase: A6J81_22795.
5) L-Homocysteine => L-Cystathionine. Reaction R10305. No gene is listed for this step.
6) L-Cystathionine => L-Cysteine. Reaction R01001. No gene is listed for this step.

Formaldehyde assimilation, ribulose monophosphate pathway (module M00345, partly present)
1) D-Ribulose 5-phosphate + Formaldehyde <=> D-arabino-Hex-3-ulose 6-phosphate. Reaction R05338. No gene is listed for this step.
2) D-arabino-Hex-3-ulose 6-phosphate <=> D-Fructose 6-phosphate. Reaction R05339. No gene is listed for this step.
3) D-Fructose 6-phosphate <=> D-Fructose 1,6-bisphosphate. ATP + D-Fructose 6-phosphate <=> ADP + D-Fructose 1,6-bisphosphate (R00756, EC 2.7.1.11). Catalysed by 6-phosphofructokinase 1: pfkA (A6J81_16150); 6-phosphofructokinase 2: A6J81_02795.
4) D-Fructose 1,6-bisphosphate <=> D-Glyceraldehyde 3-phosphate. D-Fructose 1,6-bisphosphate <=> Glycerone phosphate + D-Glyceraldehyde 3-phosphate (R01068, EC 4.1.2.13). Catalysed by fructose-bisphosphate aldolase, class II: A6J81_15160, A6J81_17660, A6J81_17665, A6J81_21440; fructose-bisphosphate aldolase, class I: A6J81_00540.

Further reactions
N-Acetyl-L-citrulline => L-Citrulline. N-Acetyl-L-citrulline + H2O <=> Acetate + L-Citrulline (R09107, EC 3.5.1.16). Catalysed by acetylornithine deacetylase: A6J81_15925.
L-Threonine => 2-Oxobutanoate. L-Threonine <=> 2-Oxobutanoate + Ammonia (R00996, EC 4.3.1.19). Catalysed by threonine dehydratase: ilvA (A6J81_16950), A6J81_20305.
O-Phospho-L-homoserine => L-Threonine. O-Phospho-L-homoserine + H2O <=> L-Threonine + Orthophosphate (R01466, EC 4.2.3.1). Catalysed by threonine synthase: A6J81_13425.
Prephenate => L-Arogenate. Oxaloacetate + L-Arogenate <=> L-Aspartate + Prephenate (R01731, EC 2.6.1.57). Catalysed by aromatic-amino-acid transaminase: A6J81_15330.
L-Arogenate => L-Phenylalanine. L-Arogenate <=> L-Phenylalanine + H2O + CO2 (R00691, EC 4.2.1.51). Catalysed by chorismate mutase / prephenate dehydratase: pheA.
D-Ribose 5-phosphate => 5-Phospho-alpha-D-ribose 1-diphosphate. ATP + D-Ribose 5-phosphate <=> AMP + 5-Phospho-alpha-D-ribose 1-diphosphate (R01049, EC 2.7.6.1). Catalysed by ribose-phosphate pyrophosphokinase: A6J81_06005, A6J81_19135.
L-Aspartate 4-semialdehyde => L-2,4-Diaminobutanoate. L-Glutamate + L-Aspartate 4-semialdehyde <=> 2-Oxoglutarate + L-2,4-Diaminobutanoate (R06977, EC 2.6.1.76). Catalysed by diaminobutyrate-2-oxoglutarate transaminase: A6J81_06020.
3-Methyl-2-oxobutanoic acid => alpha-Isopropylmalate. alpha-Isopropylmalate + CoA <=> Acetyl-CoA + 3-Methyl-2-oxobutanoic acid + H2O (R01213, EC 2.3.3.13). Catalysed by 2-isopropylmalate synthase: A6J81_13010.
alpha-Isopropylmalate => (2R,3S)-3-Isopropylmalate. (2R,3S)-3-Isopropylmalate <=> alpha-Isopropylmalate (R10170, EC 4.2.1.33). Catalysed by 3-isopropylmalate/(R)-2-methylmalate dehydratase large subunit: leuC; 3-isopropylmalate/(R)-2-methylmalate dehydratase small subunit: leuD.
(2R,3S)-3-Isopropylmalate => 4-Methyl-2-oxopentanoate. (2R,3S)-3-Isopropylmalate + NAD+ <=> 4-Methyl-2-oxopentanoate + CO2 + NADH + H+ (R10052, EC 1.1.1.85). Catalysed by 3-isopropylmalate dehydrogenase: leuB.
L-Aspartate <=> Oxaloacetate. L-Aspartate + 2-Oxoglutarate <=> Oxaloacetate + L-Glutamate (R00355, EC 2.6.1.1). Catalysed by aspartate aminotransferase: A6J81_08125.
L-Aspartate => L-Asparagine. ATP + L-Aspartate + Ammonia <=> AMP + Diphosphate + L-Asparagine (R00483, EC 6.3.1.1). Catalysed by aspartate--ammonia ligase: A6J81_17080.
L-Aspartate => L-Asparagine. ATP + L-Aspartate + L-Glutamine + H2O <=> AMP + Diphosphate + L-Asparagine + L-Glutamate (R00578, EC 6.3.5.4). Catalysed by asparagine synthase (glutamine-hydrolysing): asnB (A6J81_09750).
L-Glutamate => L-Glutamine. ATP + L-Glutamate + Ammonia <=> ADP + Orthophosphate + L-Glutamine (R00253, EC 6.3.1.2). Catalysed by glutamine synthetase: glnA (A6J81_16450).
L-Glutamine => L-Glutamate. 2 L-Glutamate + NADP+ <=> L-Glutamine + 2-Oxoglutarate + NADPH + H+ (R00114, EC 1.4.1.13). Catalysed by glutamate synthase (NADPH) large chain: A6J81_19795; glutamate synthase (NADPH) small chain: A6J81_19790.
L-Threonine <=> Glycine. L-Threonine <=> Glycine + Acetaldehyde (R00751, EC 4.1.2.48). Catalysed by threonine aldolase: A6J81_00600.
Glycine <=> L-Serine. 5,10-Methylenetetrahydrofolate + Glycine + H2O <=> Tetrahydrofolate + L-Serine (R00945, EC 2.1.2.1). Catalysed by glycine hydroxymethyltransferase: A6J81_23605.
L-Serine => Pyruvate. L-Serine <=> Pyruvate + Ammonia (R00220, EC 4.3.1.17, 4.3.1.19). Catalysed by L-serine dehydratase: A6J81_00245, A6J81_06410, A6J81_20330, A6J81_22085; threonine dehydratase: ilvA, A6J81_20305.
2-Oxoglutarate <=> L-Glutamate. L-Alanine + 2-Oxoglutarate <=> Pyruvate + L-Glutamate (R00258, EC 2.6.1.2). Catalysed by alanine-synthesizing transaminase: A6J81_24775.
(S)-1-Pyrroline-5-carboxylate => L-Proline. L-Proline + NAD+ <=> (S)-1-Pyrroline-5-carboxylate + NADH + H+ (R01248, EC 1.5.1.2). Catalysed by pyrroline-5-carboxylate reductase: A6J81_11330.
O-Phospho-L-serine => L-Cysteine. O-Phospho-L-serine + Hydrogen sulfide <=> L-Cysteine + Orthophosphate (R07274, EC 2.5.1.47). Catalysed by cysteine synthase: A6J81_10970, cysK.
O-Acetyl-L-serine => S-Sulfo-L-cysteine. O-Acetyl-L-serine + Thiosulfate <=> S-Sulfo-L-cysteine + Acetate (R03132, EC 2.5.1.144). Catalysed by S-sulfo-L-cysteine synthase (O-acetyl-L-serine-dependent): cysM (A6J81_24210).
L-Histidinol => L-Histidine. L-Histidinol + 2 NAD+ + H2O <=> L-Histidine + 2 NADH + 2 H+ (R01158, EC 1.1.1.23). Catalysed by histidinol dehydrogenase: hisD.
L-Leucine <=> 4-Methyl-2-oxopentanoate. L-Leucine + 2-Oxoglutarate <=> 4-Methyl-2-oxopentanoate + L-Glutamate (R01090, EC 2.6.1.42). Catalysed by branched-chain amino acid aminotransferase: A6J81_16960.

Modules complete in this genome
Valine/isoleucine biosynthesis, pyruvate => valine / 2-oxobutanoate => isoleucine (M00019)
Serine biosynthesis, glycerate-3P => serine (M00020)
Cysteine biosynthesis, serine => cysteine (M00021)
Shikimate pathway, phosphoenolpyruvate + erythrose-4P => chorismate (M00022)
Tryptophan biosynthesis, chorismate => tryptophan (M00023)
Phenylalanine biosynthesis, chorismate => phenylpyruvate => phenylalanine (M00024)
Tyrosine biosynthesis, chorismate => HPP => tyrosine (M00025)
Histidine biosynthesis, PRPP => histidine (M00026)
Ornithine biosynthesis, glutamate => ornithine (M00028)
Citrate cycle, first carbon oxidation, oxaloacetate => 2-oxoglutarate (M00010)
Glycolysis, core module involving three-carbon compounds (M00002)
PRPP biosynthesis, ribose-5P => PRPP (M00005)
Pentose phosphate pathway, non-oxidative phase, fructose-6P => ribose-5P (M00007)
Proline biosynthesis, glutamate => proline (M00015)
Lysine biosynthesis, succinyl-DAP pathway, aspartate => lysine (M00016)
Methionine biosynthesis, aspartate => homoserine => methionine (M00017)
Threonine biosynthesis, aspartate => homoserine => threonine (M00018)
Isoleucine biosynthesis, threonine => 2-oxobutanoate => isoleucine (M00570)
Leucine biosynthesis, 2-oxoisovalerate => 2-oxoisocaproate (M00432)
Arginine biosynthesis, ornithine => arginine (M00844)
